AGORA2 Staphylococcus aureus subsp aureus 21252: Beta-alanine metabolism
Organism: Staphylococcus aureus subsp aureus 21252
4 reactions and 3 genes.

1. Aminobutyraldehyde Dehydrogenase (ABUTD), EC 1.2.1.-, 1.2.1.19, 1.2.1.3
   4-Aminobutanal + H2O + NAD+ → 4-Aminobutanoate + 2 H+ + NADH  (cytosol)
   Genes: SA21252_RS16870 or SA21252_RS14845

2. 4-Aminobutyraldehyde:nad[c]+ oxidoreductase (ABUTR), EC 1.2.1.3
   4-Aminobutanal + H2O + NADP+ ⇌ 4-Aminobutanoate + 2 H+ + NADPH  (cytosol)
   Genes: SA21252_RS16870 or SA21252_RS14845

3. Aspartate 1-Decarboxylase (ASP1DC), EC 4.1.1.11, 4.1.1.15
   L-aspartate + H+ → beta-alanine + CO2  (cytosol)
   Genes: 904743.3.2342.peg

4. Beta-Aminopropion Aldehyde:NAD+ Oxidoreductase (BAMPPALDOX)
   beta-Aminopropion aldehyde + H2O + NAD+ → beta-alanine + 2 H+ + NADH  (cytosol)
   Genes: SA21252_RS14845 or SA21252_RS16870